One subsystem of EMBL GEMs Lachnospira multipara ATCC 19207, a genome-scale metabolic model of Lachnospira multipara ATCC 19207: 3 reactions and 2 genes.
The model file names no subsystems; reactions are grouped by the subsystem or pathway that their identifiers have in BiGG, VMH, KEGG or MetaCyc, so a group may be only a fragment of its pathway.

reaction | equation | compartment | EC | gene rule | PMID
Histidinol phosphate transaminase | L-Glutamate + 3-(Imidazol-4-yl)-2-oxopropyl phosphate -> 2-Oxoglutarate + H+ + L-Histidinol phosphate | cytosol | 2.6.1.9 | WP_051195351.1 | -
O succinylhomoserine lyase  methanethiol | O-Succinyl-L-homoserine + Methanethiol -> H+ + L-Methionine + Succinate | cytosol | 4.2.99.9 | WP_081669464.1 | -
Tryptophanase  L cysteine | L-Cysteine + H2O -> H+ + Hydrogen sulfide + Ammonium + Pyruvate | cytosol | 4.4.1.1, 4.4.1.28, 4.4.1.8 | WP_081669464.1 | -

Subsystem: Amino acids and related molecules